A KEGG organism pathway
Organism: Xanthomonas citri pv. citri MN11 (Prokaryotes > Bacteria > other Gammaproteobacteria > Xanthomonas)
Genes are placed on KEGG's reference pathway by orthology. The organism may not use every step.

[Reaction sequence 1]
1. D-Glucuronate <=> D-Fructuronate (R01482, EC 5.3.1.12). Catalysed by glucuronate isomerase: J163_04382.
2. D-Fructuronate <=> D-Mannonate. D-Mannonate + NAD+ <=> D-Fructuronate + NADH + H+ (R02454, EC 1.1.1.57). Catalysed by fructuronate reductase: J163_04365.
3. D-Mannonate <=> 2-Dehydro-3-deoxy-D-gluconate. D-Mannonate <=> 2-Dehydro-3-deoxy-D-gluconate + H2O (R05606, EC 4.2.1.8). Catalysed by mannonate dehydratase: J163_04362.
4. 2-Dehydro-3-deoxy-D-gluconate <=> 2-Dehydro-3-deoxy-6-phospho-D-gluconate. ATP + 2-Dehydro-3-deoxy-D-gluconate <=> ADP + 2-Dehydro-3-deoxy-6-phospho-D-gluconate (R01541, EC 2.7.1.45). Catalysed by 2-dehydro-3-deoxygluconokinase: J163_00255.
5. 2-Dehydro-3-deoxy-6-phospho-D-gluconate <=> Pyruvate + D-Glyceraldehyde 3-phosphate. 2-Dehydro-3-deoxy-6-phospho-D-gluconate <=> D-Glyceraldehyde 3-phosphate + Pyruvate (R05605, EC 4.1.2.14). Catalysed by 2-dehydro-3-deoxyphosphogluconate aldolase / (4S)-4-hydroxy-2-oxoglutarate aldolase: J163_02214.

[Further reactions]
- UDP-glucose <=> UDP-glucuronate. UDP-glucose + H2O + 2 NAD+ <=> UDP-glucuronate + 2 NADH + 2 H+ (R00286, EC 1.1.1.22). Catalysed by UDPglucose 6-dehydrogenase: J163_01700, J163_03738.
- D-Xylulose <=> D-Xylulose 5-phosphate. ATP + D-Xylulose <=> ADP + D-Xylulose 5-phosphate (R01639, EC 2.7.1.17). Catalysed by xylulokinase: J163_04376, J163_01918.
- Pectate => Digalacturonate. Pectate + H2O <=> Digalacturonate + Pectate (R02360, EC 3.2.1.15). Catalysed by polygalacturonase: J163_00778, J163_02530.
- D-Glucose 1-phosphate => UDP-glucose. UTP + D-Glucose 1-phosphate <=> Diphosphate + UDP-glucose (R00289, EC 2.7.7.9). Catalysed by UTP--glucose-1-phosphate uridylyltransferase: J163_02448.
- D-Galacturonate <=> D-Tagaturonate (R01983, EC 5.3.1.12). Catalysed by glucuronate isomerase: J163_04382.
- 2,5-Dioxopentanoate => 2-Oxoglutarate. 2,5-Dioxopentanoate + NADP+ + H2O <=> 2-Oxoglutarate + NADPH + H+ (R00264, EC 1.2.1.26). Catalysed by 2,5-dioxopentanoate dehydrogenase: J163_02710.
- D-Xylose <=> D-Xylulose (R01432, EC 5.3.1.5). Catalysed by xylose isomerase: J163_04358, J163_01919.
- Pectate => D-Galacturonate. Pectate + H2O <=> D-Galacturonate + Pectate (R01982, EC 3.2.1.15). Catalysed by polygalacturonase: J163_00778, J163_02530.
- Pectate => 4-(4-Deoxy-alpha-D-gluc-4-enuronosyl)-D-galacturonate. Pectate <=> 4-(4-Deoxy-alpha-D-gluc-4-enuronosyl)-D-galacturonate + Pectate (R02361, EC 4.2.2.2). Catalysed by pectate lyase: J163_03146, J163_02528, J163_03719.
- 5-Dehydro-4-deoxy-D-glucuronate <=> (4S)-4,6-Dihydroxy-2,5-dioxohexanoate (R04383, EC 5.3.1.17). Catalysed by 4-deoxy-L-threo-5-hexosulose-uronate ketol-isomerase: J163_00281.
- 2-Dehydro-3-deoxy-D-gluconate <=> (4S)-4,6-Dihydroxy-2,5-dioxohexanoate. 2-Dehydro-3-deoxy-D-gluconate + NAD+ <=> (4S)-4,6-Dihydroxy-2,5-dioxohexanoate + NADH + H+ (R01542, EC 1.1.1.127). Catalysed by 2-dehydro-3-deoxy-D-gluconate 5-dehydrogenase: J163_00282.
- D-Ribulose 5-phosphate <=> D-Xylulose 5-phosphate (R01529, EC 5.1.3.1). Catalysed by ribulose-phosphate 3-epimerase: J163_00592.
- D-Ribulose 1-phosphate <=> Glycerone phosphate + Glycolaldehyde (R12696, EC 4.1.2.17). Catalysed by L-fuculose-phosphate aldolase: J163_04375.

The pathway described above: Pentose and glucuronate interconversions - Xanthomonas citri pv. citri MN11
KEGG pathway xcr00040
Class: Metabolism > Carbohydrate metabolism

[Modules complete in this genome]
- Glucuronate degradation, glucuronate => pyruvate + glyceraldehyde-3P (M00061)
